Phosphonate and phosphinate metabolism - Pseudomonas chlororaphis PCL1606
KEGG pathway pcz00440
Organism: Pseudomonas chlororaphis PCL1606 (Prokaryotes > Bacteria > other Gammaproteobacteria > Pseudomonas)
Genes are placed on KEGG's reference pathway by orthology. The organism may not use every step.
Only part of this genome's gene assignments is listed here.
Class: Metabolism > Metabolism of other amino acids

Reactions
- Phosphonoacetaldehyde => Acetaldehyde. Phosphonoacetaldehyde + H2O <=> Acetaldehyde + Orthophosphate (R00747, EC 3.11.1.1). Catalysed by phosphonoacetaldehyde hydrolase: PCL1606_22830.
- 2-Aminoethylphosphonate => Phosphonoacetaldehyde. 2-Aminoethylphosphonate + Pyruvate <=> Phosphonoacetaldehyde + L-Alanine (R04152, EC 2.6.1.37). Catalysed by 2-aminoethylphosphonate-pyruvate transaminase: PCL1606_22840.
- (2-Amino-1-hydroxyethyl)phosphonate => Glycine. (2-Amino-1-hydroxyethyl)phosphonate + Oxygen <=> Glycine + Orthophosphate (R10722, EC 1.13.11.78). Catalysed by 2-amino-1-hydroxyethylphosphonate dioxygenase (glycine-forming): PCL1606_03280.
